6-gingerol analog biosynthesis (engineered) in an organism or community that the file does not name
Subsystem of L_lactis_310 (DriesClose/Validation-PaRMMoSaHN), a genome-scale metabolic model of an organism or community that the file does not name. It holds 34 reactions and 1 gene.

1. Butanoate:CoA ligase (AMP-forming), EC 6.2.1.2, 6.2.1.3
   ATP + CoA + Butyrate => PPi + H+ + AMP + Butyryl-CoA  (cytosol)
   Genes: MAHDIM_04390

2. Palmitate:CoA ligase (AMP-forming), EC 6.2.1.2, 6.2.1.3
   ATP + CoA + Palmitate => PPi + H+ + AMP + Palmitoyl-CoA  (cytosol)
   Genes: MAHDIM_04390

3. Ferulate:CoA ligase (AMP-forming), EC 6.2.1.34
   ATP + CoA + Ferulate => PPi + H+ + AMP + Feruloyl-CoA  (cytosol)

4. FACOAL140(ISO), EC 6.2.1.2, 6.2.1.3
   ATP + CoA + fa1 => PPi + AMP + fa1coa  (cytosol)
   Genes: MAHDIM_04390

5. FACOAL150(anteiso), EC 6.2.1.2, 6.2.1.3
   ATP + CoA + fa4 => PPi + AMP + fa4coa  (cytosol)
   Genes: MAHDIM_04390

6. FACOAL150(ISO), EC 6.2.1.2, 6.2.1.3
   ATP + CoA + fa3 => PPi + AMP + fa3coa  (cytosol)
   Genes: MAHDIM_04390

7. FACOAL160(ISO), EC 6.2.1.2, 6.2.1.3
   ATP + CoA + fa6 => PPi + AMP + fa6coa  (cytosol)
   Genes: MAHDIM_04390

8. FACOAL170(anteiso), EC 6.2.1.2, 6.2.1.3
   ATP + CoA + fa12 => PPi + AMP + fa12coa  (cytosol)
   Genes: MAHDIM_04390

9. FACOAL170(ISO), EC 6.2.1.2, 6.2.1.3
   ATP + CoA + fa11 => PPi + AMP + fa11coa  (cytosol)
   Genes: MAHDIM_04390

10. acyl-coenzyme A ligase, EC 6.2.1.2, 6.2.1.3
   ATP + CoA + Myristic acid => PPi + H+ + AMP + Myristoyl-CoA  (cytosol)
   Genes: MAHDIM_04390

11. fatty-acid-CoA ligase (decanoate transport via vectoral Co-A coupling), EC 6.2.1.2, 6.2.1.3
   ATP [cytosol] + CoA [cytosol] + H+ [extracellular space] + Decanoate [extracellular space] => PPi [cytosol] + 2 H+ [cytosol] + AMP [cytosol] + Decanoyl-CoA [cytosol]
   Genes: MAHDIM_04390

12. fatty-acid-CoA ligase (dodecanoate transport via vectoral Co-A coupling), EC 6.2.1.2, 6.2.1.3
   ATP [cytosol] + CoA [cytosol] + H+ [extracellular space] + ddca [extracellular space] => PPi [cytosol] + 2 H+ [cytosol] + AMP [cytosol] + Lauroyl-CoA [cytosol]
   Genes: MAHDIM_04390

13. fatty-acid-CoA ligase (tetradecanoate transport via vectoral Co-A coupling), EC 6.2.1.2, 6.2.1.3
   ATP [cytosol] + CoA [cytosol] + H+ [extracellular space] + Myristic acid [extracellular space] => PPi [cytosol] + 2 H+ [cytosol] + AMP [cytosol] + Myristoyl-CoA [cytosol]
   Genes: MAHDIM_04390

14. fatty-acid-CoA ligase (tetradecenoate transport via vectoral Co-A coupling), EC 6.2.1.2, 6.2.1.3
   ATP [cytosol] + CoA [cytosol] + H+ [extracellular space] + tetradecenoate [extracellular space] => PPi [cytosol] + H+ [cytosol] + AMP [cytosol] + Tetradecenoyl-CoA [cytosol]
   Genes: MAHDIM_04390

15. fatty-acid-CoA ligase (hexadecanoate transport via vectoral Co-A coupling), EC 6.2.1.2, 6.2.1.3
   ATP [cytosol] + CoA [cytosol] + H+ [extracellular space] + Palmitate [extracellular space] => PPi [cytosol] + 2 H+ [cytosol] + AMP [cytosol] + Palmitoyl-CoA [cytosol]
   Genes: MAHDIM_04390

16. fatty-acid-CoA ligase (hexadecenoate transport via vectoral Co-A coupling), EC 6.2.1.2, 6.2.1.3
   ATP [cytosol] + CoA [cytosol] + H+ [extracellular space] + hexadecenoate [extracellular space] => PPi [cytosol] + H+ [cytosol] + AMP [cytosol] + Hexadecenoyl-CoA [cytosol]
   Genes: MAHDIM_04390

17. fatty-acid-CoA ligase (octadecanoate transport via vectoral Co-A coupling), EC 6.2.1.2, 6.2.1.3
   ATP [cytosol] + CoA [cytosol] + H+ [extracellular space] + ocdca [extracellular space] => PPi [cytosol] + 2 H+ [cytosol] + AMP [cytosol] + strcoa [cytosol]
   Genes: MAHDIM_04390

18. fatty-acid-CoA ligase (octadecenoate transport via vectoral Co-A coupling), EC 6.2.1.2, 6.2.1.3
   ATP [cytosol] + CoA [cytosol] + H+ [extracellular space] + octadecenoate [extracellular space] => PPi [cytosol] + H+ [cytosol] + AMP [cytosol] + Octadecenoyl-CoA [cytosol]
   Genes: MAHDIM_04390

19. fatty-acid-CoA ligase (hexanoate transport via vectoral Co-A coupling), EC 6.2.1.2, 6.2.1.3
   ATP [cytosol] + CoA [cytosol] + H+ [extracellular space] + Hexanoate [extracellular space] => PPi [cytosol] + 2 H+ [cytosol] + AMP [cytosol] + Hexanoyl-CoA [cytosol]
   Genes: MAHDIM_04390

20. fatty-acid-CoA ligase (octanoate transport via vectoral Co-A coupling), EC 6.2.1.2, 6.2.1.3
   ATP [cytosol] + CoA [cytosol] + H+ [extracellular space] + octanoate [extracellular space] => PPi [cytosol] + 2 H+ [cytosol] + AMP [cytosol] + Octanoyl-CoA [cytosol]
   Genes: MAHDIM_04390

21. octanoyl-CoA ligase, EC 6.2.1.2, 6.2.1.3
   ATP + CoA + octanoate => PPi + H+ + AMP + Octanoyl-CoA  (cytosol)
   Genes: MAHDIM_04390

22. fatty-acid--CoA ligase (octadecynoate), EC 6.2.1.2, 6.2.1.3
   ATP + CoA + octadecynoate => PPi + AMP + Octadecynoyl-CoA  (cytosol)
   Genes: MAHDIM_04390

23. acyl-coenzyme A ligase, EC 6.2.1.2, 6.2.1.3
   ATP + CoA + ocdca => PPi + H+ + AMP + strcoa  (cytosol)
   Genes: MAHDIM_04390

24. acyl-coenzyme A ligase, EC 6.2.1.2, 6.2.1.3
   ATP + CoA + ddca => PPi + H+ + AMP + Lauroyl-CoA  (cytosol)
   Genes: MAHDIM_04390

25. fatty-acid--CoA ligase (decanoate), peroxisomal, EC 6.2.1.2, 6.2.1.3
   ATP + CoA + Decanoate => PPi + H+ + AMP + Decanoyl-CoA  (cytosol)
   Genes: MAHDIM_04390

26. fatty-acid--CoA ligase (Iso-C16:1), EC 6.2.1.2, 6.2.1.3
   ATP + CoA + Fatty acid (Iso-C16:1) <=> PPi + H+ + AMP + Iso-C16:1 CoA  (cytosol)
   Genes: MAHDIM_04390

27. fatty-acid--CoA ligase (anteiso-C17:1), EC 6.2.1.2, 6.2.1.3
   ATP + CoA + Fatty acid (Anteiso-C17:1) <=> PPi + H+ + AMP + Anteiso-C17:1 CoA  (cytosol)
   Genes: MAHDIM_04390

28. fatty-acid--CoA ligase (Iso-C17:1), EC 6.2.1.2, 6.2.1.3
   ATP + CoA + Fatty acid (Iso-C17:1) <=> PPi + H+ + AMP + Iso-C17:1 CoA  (cytosol)
   Genes: MAHDIM_04390

29. fatty-acid--CoA ligase (Iso-C14:0), EC 6.2.1.2, 6.2.1.3
   ATP + CoA + fa1 => PPi + AMP + Iso-C14:0 CoA  (cytosol)
   Genes: MAHDIM_04390

30. fatty-acid--CoA ligase (anteiso-C15:0), EC 6.2.1.2, 6.2.1.3
   ATP + CoA + fa4 => PPi + AMP + Anteiso-C15:0 CoA  (cytosol)
   Genes: MAHDIM_04390

31. fatty-acid--CoA ligase (Iso-C15:0), EC 6.2.1.2, 6.2.1.3
   ATP + CoA + fa3 => PPi + AMP + Iso-C15:0 CoA  (cytosol)
   Genes: MAHDIM_04390

32. fatty-acid--CoA ligase (Iso-C16:0), EC 6.2.1.2, 6.2.1.3
   ATP + CoA + fa6 => PPi + AMP + Iso-C16:0 CoA  (cytosol)
   Genes: MAHDIM_04390

33. fatty-acid--CoA ligase (Iso-C17:0), EC 6.2.1.2, 6.2.1.3
   ATP + CoA + fa11 => PPi + AMP + Iso-C17:0 CoA  (cytosol)
   Genes: MAHDIM_04390

34. acyl coa transferase (c18:1(c9)), EC 6.2.1.2, 6.2.1.3
   ATP + CoA + Oleate => PPi + H+ + AMP + cis-octadec-9-enoyl-coa  (cytosol)
   Genes: MAHDIM_04390